Alternate Carbon Metabolism in Lactobacillus farciminis KCTC 3681 DSM 20184
Subsystem of EMBL GEMs Lactobacillus farciminis KCTC 3681 DSM 20184, a genome-scale metabolic model of Lactobacillus farciminis KCTC 3681 DSM 20184. It holds 56 reactions and 46 genes.
The model file names no subsystems; reactions are grouped by the subsystem or pathway that their identifiers have in BiGG, VMH, KEGG or MetaCyc, so a group may be only a fragment of its pathway.

reaction | equation | compartment | EC | gene rule | PMID
S-Propane-1,2-diol facilitated transport | (S)-Propane-1,2-diol [extracellular space] ⇌ (S)-Propane-1,2-diol [cytosol] | several | - | - | -
3-hydroxycinnamate hydroxylase | 3-hydroxycinnamic acid + H+ + NADH + O2 → 2,3-dihydroxicinnamic acid + H2O + NAD+ | cytosol | 1.14.13.127 | - | -
2,3-dihydroxycinnamate 1,2-dioxygenase | 2,3-dihydroxicinnamic acid + O2 → H+ + 2-hydroxy-6-ketononatrienedioate | cytosol | 1.13.11.16 | - | -
2-hydroxy-6-ketononotrienedioate hydrolase | H2O + 2-hydroxy-6-ketononatrienedioate → Fumarate + H+ + 2-Oxopent-4-enoate | cytosol | 3.7.1.14 | LF20184_RS01295 | -
2-oxopent-4-enoate hydratase | H2O + 2-Oxopent-4-enoate → 4-Hydroxy-2-oxopentanoate | cytosol | 4.2.1.80 | WP_035181741.1 | -
4-hydroxy-2-oxopentanoate aldolase | 4-Hydroxy-2-oxopentanoate → Acetaldehyde + Pyruvate | cytosol | 4.1.3.39 | - | -
Arbutin 6-phosphate glucohydrolase | Arbutin 6-phosphate + H2O → D-Glucose 6-phosphate + Hydroquinone | cytosol | 3.2.1.86 | LF20184_RS07650 or LF20184_RS02415 | -
Phosphoglucomutase | D-Glucose 1-phosphate ⇌ D-Glucose 6-phosphate | cytosol | 5.4.2.5 | LF20184_RS10160 or glmM | -
Adenosine hydrolase | Adenosine + H2O → Adenine + D-Ribose | cytosol | 3.2.2.8 | LF20184_RS11805 | -
Ribokinase | ATP + D-Ribose → ADP + H+ + Alpha-D-Ribose 5-phosphate | cytosol | 2.7.1.15 | rbsK | -
Ribose 5-phosphate phosphatase | H2O + Alpha-D-Ribose 5-phosphate → Phosphate + D-Ribose | cytosol | - | LF20184_RS08750 or WP_081454105.1 | -
N-acetyl-D-mannosamine kinase | N-Acetyl-D-mannosamine + ATP → N-Acetyl-D-mannosamine 6-phosphate + ADP + H+ | cytosol | 2.7.1.60 | hprK | -
N-acetylmannosamine 6-phosphate epimerase | N-Acetyl-D-mannosamine 6-phosphate ⇌ N-Acetyl-D-glucosamine 6-phosphate | cytosol | 5.1.3.9 | LF20184_RS06240 | -
N-acetylglucosamine-6-phosphate deacetylase | N-Acetyl-D-glucosamine 6-phosphate + H2O → Acetate + D-Glucosamine 6-phosphate | cytosol | 3.5.1.25 | nagA | -
Glucosamine-6-phosphate deaminase | D-Glucosamine 6-phosphate + H2O → D-Fructose 6-phosphate + Ammonium | cytosol | 3.5.99.6 | nagB or LF20184_RS00580 or WP_029606509.1 | -
D-fructose 6-phosphate phosphatase | D-Fructose 6-phosphate + H2O → D-Fructose + Phosphate | cytosol | - | LF20184_RS08750 or WP_081454105.1 | -
Hexokinase (D-fructose:ATP) | ATP + D-Fructose → ADP + D-Fructose 6-phosphate + H+ | cytosol | 2.7.1.4 | scrK | -
Mannose-6-phosphate isomerase | D-Mannose 6-phosphate ⇌ D-Fructose 6-phosphate | cytosol | 5.3.1.8 | manA | -
L-fucose isomerase | D Arabinose ⇌ D-Ribulose | cytosol | 5.3.1.3 | mutS | -
Arginine deiminase | L-Arginine + H2O → L-Citrulline + Ammonium | cytosol | 3.5.3.6 | arcA | -
6-phospho-beta-glucosidase | H2O + 6pgg c → D-Glucose 6-phosphate + D-Glucose | cytosol | - | LF20184_RS07650 or LF20184_RS02415 | -
3,5-cyclic-nucleotide phosphodiesterase | H2O + Cyclic diguanosine monophosphate → H+ + 5-Phosphoguanylyl(3->5)guanosine | cytosol | - | LF20184_RS05185 or LF20184_RS06045 or LF20184_RS07615 or LF20184_RS03275 | -
Cytidine hydrolase | Cytidine + H2O → Cytosine + D-Ribose | cytosol | 3.2.2.8 | LF20184_RS11805 | -
2-dehydro-3-deoxygluconokinase | 2-Dehydro-3-deoxy-D-gluconate + ATP → 2-Dehydro-3-deoxy-D-gluconate 6-phosphate + ADP + H+ | cytosol | 2.7.1.45 | LF20184_RS11990 | -
Deoxyribokinase | ATP + Deoxyribose → 2-Deoxy-D-ribose 5-phosphate + ADP + H+ | cytosol | 2.7.1.15 | rbsK | -
Phosphopentomutase 2 (deoxyribose) | 2-Deoxy-D-ribose 1-phosphate ⇌ 2-Deoxy-D-ribose 5-phosphate | cytosol | 5.4.2.7 | - | -
Beta-fructofuranosidase | H2O + Sucrose 6-phosphate → D-Fructose + D-Glucose 6-phosphate | cytosol | 3.2.1.26 | LF20184_RS03265 | -
Fructose-1-phosphate kinase | ATP + D-Fructose 1-phosphate → ADP + D-Fructose 1,6-bisphosphate + H+ | cytosol | 2.7.1.56 | pfkB or pfkB | -
Galactokinase | ATP + D-Galactose ⇌ ADP + Alpha-D-Galactose 1-phosphate + H+ | cytosol | 2.7.1.6 | LF20184_RS03240 | -
UDPglucose--hexose-1-phosphate uridylyltransferase | Alpha-D-Galactose 1-phosphate + UDPglucose ⇌ D-Glucose 1-phosphate + UDPgalactose | cytosol | 2.7.7.12 | - | -
UDPglucose 4-epimerase | UDPglucose ⇌ UDPgalactose | cytosol | 5.1.3.2 | galE | -
Galactitol-1-phosphate dehydrogenase | Galactitol 1-phosphate + NAD+ ⇌ H+ + NADH + D-Tagatose 6-phosphate | cytosol | 1.1.1.251, 1.1.1. | LF20184_RS08455 | -
Phosphofructokinase | ATP + D-Tagatose 6-phosphate → ADP + H+ + D-Tagatose 1,6-biphosphate | cytosol | 2.7.1.56 | LF20184_RS00955 or pfkA | -
Tagatose-bisphosphate aldolase | D-Tagatose 1,6-biphosphate ⇌ Dihydroxyacetone phosphate + Glyceraldehyde 3-phosphate | cytosol | 4.1.2.40 | lacD | -
Gluconokinase | ATP + D-Gluconate → 6-Phospho-D-gluconate + ADP + H+ | cytosol | 2.7.1.12 | gntK | -
Ketoinositol reductase | Myo-Inositol + NADP+ ⇌ H+ + NADPH + 2-Inosose | cytosol | - | - | -
Maltodextrin glucosidase (maltoheptaose) | H2O + Maltoheptaose → D-Glucose + Maltohexaose | cytosol | 3.2.1.20 | LF20184_RS12255 | -
Maltodextrin glucosidase (maltohexaose) | H2O + Maltohexaose → D-Glucose + Maltopentaose | cytosol | 3.2.1.20 | LF20184_RS12255 | -
Maltodextrin glucosidase (maltopentaose) | H2O + Maltopentaose → D-Glucose + Maltotetraose | cytosol | 3.2.1.74 | LF20184_RS12255 | -
Maltodextrin glucosidase (maltotetraose) | H2O + Maltotetraose → D-Glucose + Maltotriose | cytosol | - | LF20184_RS12255 or LF20184_RS05915 | -
Maltodextrin glucosidase (maltotriose) | H2O + Maltotriose → D-Glucose + Maltose | cytosol | 3.2.1.20 | LF20184_RS12255 or LF20184_RS05915 | -
Methylmalonyl-CoA mutase | Succinyl-CoA → (R)-Methylmalonyl-CoA | cytosol | 5.4.99.2 | LF20184_RS10920 | -
Methylmalonyl-CoA epimerase | (R)-Methylmalonyl-CoA ⇌ (S)-Methylmalonyl-CoA | cytosol | 5.1.99.1 | - | -
2-Oxobutanoate formate lyase | 2-Oxobutanoate + CoA → Formate + Propanoyl-CoA | cytosol | 2.3.1.54 | - | -
Pyruvate synthase | 2-Oxobutanoate + CoA + Ferredoxin (oxidized form 4:2) ⇌ CO2 + H+ + Propanoyl-CoA + Ferredoxin (reduced form 4:2) | cytosol | - | - | -
Phosphate acetyltransferase | Phosphate + Propanoyl-CoA → CoA + Propanoyl phosphate | cytosol | 2.3.1.8 | pta | -
Propionate kinase | ADP + Propanoyl phosphate ⇌ ATP + Propionate (n-C3:0) | cytosol | 2.7.2.15 | LF20184_RS00170 or LF20184_RS09095 | -
Acetate-CoA ligase (ADP-forming) | ATP + CoA + Propionate (n-C3:0) → ADP + Phosphate + Propanoyl-CoA | cytosol | 6.2.1.13 | - | -
Phosphomannomutase | D-Mannose 1-phosphate ⇌ D-Mannose 6-phosphate | cytosol | 5.4.2.8 | LF20184_RS03855 | -
Mannose 6-phosphate phosphatase | H2O + D-Mannose 6-phosphate → D-Mannose + Phosphate | cytosol | - | LF20184_RS09420 or LF20184_RS08750 or WP_081454105.1 | -
Hexokinase (D-mannose:ATP) | ATP + D-Mannose → ADP + H+ + D-Mannose 6-phosphate | cytosol | 2.7.1.7 | - | -
Sucrose hydrolyzing enzyme | H2O + Sucrose → D-Fructose + D-Glucose | cytosol | 3.2.1.48 | LF20184_RS12255 or LF20184_RS03265 | -
Trehalose-6-phosphate hydrolase | H2O + Alpha,alpha'-Trehalose 6-phosphate → D-Glucose 6-phosphate + D-Glucose | cytosol | 3.2.1.93 | LF20184_RS11025 or LF20184_RS05910 or LF20184_RS05925 | -
Uridine hydrolase | H2O + Uridine → D-Ribose + Uracil | cytosol | 3.2.2.3 | LF20184_RS11805 | -
Glycerol-3-phosphatase | Glycerol 3-phosphate + H2O → Glycerol + Phosphate | cytosol | 3.1.3.21 | LF20184_RS08750 or WP_081454105.1 | -
Glycerol kinase | ATP + Glycerol → ADP + Glycerol 3-phosphate + H+ | cytosol | 2.7.1.30 | glpK or glpK or glpK | -

Genes: LF20184_RS07650, LF20184_RS02415, LF20184_RS11805, nagA, LF20184_RS06240, hprK, mutS, arcA, LF20184_RS05185, LF20184_RS06045, LF20184_RS07615, LF20184_RS03275, LF20184_RS11990, rbsK, LF20184_RS08750, WP_081454105.1, LF20184_RS03265, pfkB, nagB, LF20184_RS00580, WP_029606509.1, LF20184_RS03240, LF20184_RS08455, glpK, gntK, scrK, LF20184_RS01295, manA, LF20184_RS12255, LF20184_RS05915, LF20184_RS10920, LF20184_RS09420, WP_035181741.1, LF20184_RS00955, pfkA, LF20184_RS10160, glmM, LF20184_RS03855, LF20184_RS00170, LF20184_RS09095, pta, lacD, LF20184_RS11025, LF20184_RS05910, LF20184_RS05925, galE